Phosphatidylethanolamine Biosynthesis PE(20:2(11Z,14Z)/20:2(11Z,14Z)) (SMP0015475, PW016347)

Organism: Homo sapiens
Category: Metabolite Pathway / Metabolic

Description:
Phosphatidylethanolamines (PE) are a class of phospholipids that incorporate a phosphoric acid headgroup into a diacylglycerol backbone. They are the second most abundant phospholipid in eukaryotic cell membranes, and contrary to phosphatidylcholine, it is concentrated with phosphatidylserine in the cell membrane's inner leaflet. In Homo sapiens, there exist two phosphatidylethanolamine biosynthesis pathways. In the visualization, all enzymes that are dark green in colour are membrane-localized. The first pathway synthesizes phosphatidylethanolamine from ethanolamine via the Kennedy pathway. First, the cytosol-localized enzyme choline/ethanolamine kinase catalyzes the conversion of choline into phosphocholine. Second, choline-phosphate cytidylyltransferase, localized to the endoplasmic reticulum membrane, catalyzes the conversion of phosphocholine to CDP-choline. Last, choline/ethanolaminephosphotransferase catalyzes phosphatidylcholine biosynthesis from CDP-choline. It requires either magnesium or manganese ions as cofactors. Phosphatidylethanolamine is also synthesized from phosphatidylserine at the mitochondrial inner membrane by phosphatidylserine decarboxylase. Phosphatidylserine, itself, is synthesized using a base-exchange reaction with phosphatidylcholine. This reaction is catalyzed by phosphatidylserine synthase which is located in the endoplasmic reticulum membrane.

Proteins:
Phosphatidylserine synthase 1 (PTDSS1, P48651); Phosphatidylserine decarboxylase proenzyme (PISD, Q9UG56); Ethanolamine-phosphate cytidylyltransferase (PCYT2, Q99447); Choline/ethanolaminephosphotransferase 1 (CEPT1, Q9Y6K0); Choline kinase alpha (CHKA, P35790)

Metabolites:
Adenosine diphosphate; Adenosine triphosphate; CDP-Ethanolamine; Carbon dioxide; Choline; Cytidine monophosphate; Cytidine triphosphate; DG(20:2(11Z,14Z)/20:2(11Z,14Z)/0:0); Ethanolamine; Hydrogen Ion; L-Serine; O-Phosphoethanolamine; PC(20:2(11Z,14Z)/20:2(11Z,14Z)); PE(20:2(11Z,14Z)/20:2(11Z,14Z)); PS(20:2(11Z,14Z)/20:2(11Z,14Z)); Pyrophosphate

Steps:
1. L-Serine + PC(20:2(11Z,14Z)/20:2(11Z,14Z)) => PS(20:2(11Z,14Z)/20:2(11Z,14Z)) + Choline; enzyme: Phosphatidylserine synthase 1 (PTDSS1); EC 2.7.8.-
2. PS(20:2(11Z,14Z)/20:2(11Z,14Z)) => PE(20:2(11Z,14Z)/20:2(11Z,14Z)) + Carbon dioxide; enzyme: Phosphatidylserine decarboxylase proenzyme (PISD)
3. Ethanolamine + Adenosine triphosphate => Adenosine diphosphate + Hydrogen Ion + O-Phosphoethanolamine; enzyme: Choline kinase alpha (CHKA); EC 2.7.1.82
4. Cytidine triphosphate + O-Phosphoethanolamine => CDP-Ethanolamine + Pyrophosphate; enzyme: Ethanolamine-phosphate cytidylyltransferase (PCYT2); EC 2.7.7.14
5. CDP-Ethanolamine + DG(20:2(11Z,14Z)/20:2(11Z,14Z)/0:0) => Cytidine monophosphate + PE(20:2(11Z,14Z)/20:2(11Z,14Z)); enzyme: Choline/ethanolaminephosphotransferase 1 (CEPT1)

Linked pathways:
Phosphatidylcholine Biosynthesis via PC(20:2(11Z,14Z)/20:2(11Z,14Z))

References:
PMID 22791820, PMID 10893425, PMID 19915674, PMID 1618328, PMID 16554811, PMID 15489334, PMID 9083101, PMID 14702039